One subsystem of Model Exported from COBRA Toolbox (emilpaulitz/PCM), a genome-scale metabolic model of an organism or community that the file does not name: 3 reactions.

1. UDPG epimerase, EC 5.1.3.2
   UDP-Glucose <-> UDP-alpha-D-galactose  (chloroplast)
   Rhea 22168, 22169; KEGG R00291; MetaNetX MNXR152254

2. UTP:alpha-D-galactose-1-phosphate uridylyltransferase, EC 2.7.7.10, 2.7.7.64
   Uridine triphosphate + alpha-D-Galactose 1-phosphate <-> Diphosphate, Pyrophosphate + UDP-alpha-D-galactose + H+, proton  (chloroplast)
   Rhea 14209, 14210; KEGG R00502; MetaNetX MNXR144933
   Note: Evidence and GPR from Uniprot or BRENDA

3. ATP:alpha-D-galactose 1-phosphotransferase, EC 2.7.1.6
   Adenosine 5-triphosphate + H+, proton + alpha-D-Galactose <-> Adenosine 5-diphosphate + alpha-D-Galactose 1-phosphate  (chloroplast)
   Rhea 13553, 13554; KEGG R01092; MetaNetX MNXR198785
   Note: Evidence and GPR from Uniprot or BRENDA

Subsystem: MetaCyc:D-galactose detoxification